# Cardiolipin Biosynthesis CL(i-13:0/14:0/17:0/i-22:0) (SMP0677078)

Organism: Rattus norvegicus
Category: Metabolite Pathway / Metabolic
Propagated by homology from SMP0231358

## Summary
Cardiolipin (CL) is an important component of the inner mitochondrial membrane where it constitutes about 20% of the total lipid composition. It is essential for the optimal function of numerous enzymes that are involved in mitochondrial energy metabolism (Wikipedia). Cardiolipin biosynthesis occurs mainly in the mitochondria, but there also exists an alternative synthesis route for CDP-diacylglycerol that takes place in the endoplasmic reticulum. This second route may supplement this pathway. All membrane-localized enzymes are coloured dark green in the image. First, dihydroxyacetone phosphate (or glycerone phosphate) from glycolysis is used by the cytosolic enzyme glycerol-3-phosphate dehydrogenase [NAD(+)] to synthesize sn-glycerol 3-phosphate. Second, the mitochondrial outer membrane enzyme glycerol-3-phosphate acyltransferase esterifies an acyl-group to the sn-1 position of sn-glycerol 3-phosphate to form 1-acyl-sn-glycerol 3-phosphate (lysophosphatidic acid or LPA). Third, the enzyme 1-acyl-sn-glycerol-3-phosphate acyltransferase converts LPA into phosphatidic acid (PA or 1,2-diacyl-sn-glycerol 3-phosphate) by esterifying an acyl-group to the sn-2 position of the glycerol backbone. PA is then transferred to the inner mitochondrial membrane to continue cardiolipin synthesis. Fourth, magnesium-dependent phosphatidate cytidylyltransferase catalyzes the conversion of PA into CDP-diacylglycerol. Fifth, CDP-diacylglycerol--glycerol-3-phosphate 3-phosphatidyltransferase synthesizes phosphatidylglycerophosphate (PGP). Sixth, phosphatidylglycerophosphatase and protein-tyrosine phosphatase dephosphorylates PGP to form phosphatidylglycerol (PG). Last, cardiolipin synthase catalyzes the synthesis of cardiolipin by transferring a phosphatidyl group from a second CDP-diacylglycerol to PG. It requires a divalent metal cation cofactor.

## References
PMID 15057822, PMID 22673903, PMID 15489334, PMID 15632090